EMBL GEMs Actinomyces timonensis DSM 23838 7400942: Alanine and Aspartate Metabolism
Organism: Actinomyces timonensis DSM 23838 7400942
6 reactions and 6 genes.
The model file names no subsystems; reactions are grouped by the subsystem or pathway that their identifiers have in BiGG, VMH, KEGG or MetaCyc, so a group may be only a fragment of its pathway.

- L-Alanine ⇌ D-Alanine in the cytosol. Alanine racemase (EC 5.1.1.1), encoded by WP_017177279.1.
- 2-Oxoglutarate + L-Alanine ⇌ L-Glutamate + Pyruvate in the cytosol. L-alanine transaminase (EC 2.6.1.2), encoded by WP_017177856.1.
- 2-Oxoglutarate + L-Aspartate ⇌ L-Glutamate + Oxaloacetate in the cytosol. Aspartate transaminase (EC 2.6.1.1), encoded by WP_017177366.1 or WP_017178757.1.
- L-Asparagine + H2O → L-Aspartate + Ammonium in the cytosol. L-asparaginase (EC 3.5.1.38), encoded by WP_026048662.1.
- L-Aspartate → Fumarate + Ammonium in the cytosol. L-aspartase (EC 4.3.1.1), encoded by WP_026048852.1.
- L-Asparagine + H2O → L-Aspartate + Ammonium in the periplasm. L-asparaginase (EC 3.5.1.38), encoded by WP_026048662.1.

Genes: WP_017177279.1, WP_017177856.1, WP_026048662.1, WP_026048852.1, WP_017177366.1, WP_017178757.1